Phosphatidylethanolamine Biosynthesis PE(22:4(7Z,10Z,13Z,16Z)/20:0) (PW152469)

Organism: Bos taurus
Category: Metabolic
Propagated by homology from PW016606

Summary
Phosphatidylethanolamines (PE) are a class of phospholipids that incorporate a phosphoric acid headgroup into a diacylglycerol backbone. They are the second most abundant phospholipid in eukaryotic cell membranes, and contrary to phosphatidylcholine, it is concentrated with phosphatidylserine in the cell membrane's inner leaflet. In Homo sapiens, there exist two phosphatidylethanolamine biosynthesis pathways. In the visualization, all enzymes that are dark green in colour are membrane-localized. The first pathway synthesizes phosphatidylethanolamine from ethanolamine via the Kennedy pathway. First, the cytosol-localized enzyme choline/ethanolamine kinase catalyzes the conversion of choline into phosphocholine. Second, choline-phosphate cytidylyltransferase, localized to the endoplasmic reticulum membrane, catalyzes the conversion of phosphocholine to CDP-choline. Last, choline/ethanolaminephosphotransferase catalyzes phosphatidylcholine biosynthesis from CDP-choline. It requires either magnesium or manganese ions as cofactors. Phosphatidylethanolamine is also synthesized from phosphatidylserine at the mitochondrial inner membrane by phosphatidylserine decarboxylase. Phosphatidylserine, itself, is synthesized using a base-exchange reaction with phosphatidylcholine. This reaction is catalyzed by phosphatidylserine synthase which is located in the endoplasmic reticulum membrane.

Proteins
Ethanolamine-phosphate cytidylyltransferase (PCYT2, Q5EA75)

Metabolites
Adenosine diphosphate; Adenosine triphosphate; Carbon dioxide; CDP-ethanolamine; Choline; Cytidine monophosphate; Cytidine triphosphate; DG(22:4(7Z,10Z,13Z,16Z)/20:0/0:0); Ethanolamine; Hydrogen Ion; L-Serine; O-Phosphoethanolamine; PC(22:4(7Z,10Z,13Z,16Z)/20:0); PE(22:4(7Z,10Z,13Z,16Z)/20:0); Phosphatidylcholine; PS(22:4(7Z,10Z,13Z,16Z)/20:0); Pyrophosphate

Reactions among these elements
1. Ethanolamine + Adenosine triphosphate => O-Phosphoethanolamine + Adenosine diphosphate + Hydrogen Ion; enzyme: Choline/ethanolamine kinase
2. Cytidine triphosphate + O-Phosphoethanolamine => Pyrophosphate + CDP-ethanolamine; enzyme: Ethanolamine-phosphate cytidylyltransferase (PCYT2)
3. CDP-ethanolamine + DG(22:4(7Z,10Z,13Z,16Z)/20:0/0:0) => Cytidine monophosphate + PE(22:4(7Z,10Z,13Z,16Z)/20:0); enzyme: Choline/ethanolaminephosphotransferase
4. PC(22:4(7Z,10Z,13Z,16Z)/20:0) + L-Serine => Choline + PS(22:4(7Z,10Z,13Z,16Z)/20:0); enzyme: Phosphatidylserine synthase
5. PS(22:4(7Z,10Z,13Z,16Z)/20:0) => PE(22:4(7Z,10Z,13Z,16Z)/20:0) + Carbon dioxide; enzyme: Phosphatidylserine decarboxylase